One subsystem of 33033.16 (emmamglass/ProbioticsAndWomensHealth), a genome-scale metabolic model of Parvimonas micra: 4 reactions and 4 genes.
The model file names no subsystems; reactions are grouped by the subsystem or pathway that their identifiers have in BiGG, VMH, KEGG or MetaCyc, so a group may be only a fragment of its pathway.
Identifiers like dat:HRM2_08670 are KEGG genes, often of other species, which seem to stand in for this genome's matching genes.

reaction | equation | compartment | EC | gene rule | PMID
Protein-N(pai)-phosphohistidine:sugar N(pai)-phosphotransferase | D-Mannitol + Protein N-pros-phosphohistidine ⇌ Protein histidine + 1-O-phosphonato-D-mannitol | cytosol | 2.7.1.69 | dat:HRM2_08670 | -
D-Allose-6-Phosphate Aldose-Ketose-Isomerase | D-Allose 6-phosphate ⇌ Allulose 6-phosphate | cytosol | 5.3.1.- | pmic:NW74_00330 | -
D-Fructose 1-phosphate D-glyceraldehyde-3-phosphate-lyase | D-fructose-1-phosphate ⇌ Glycerone-phosphate + D-Glyceraldehyde | cytosol | 4.1.2.13 | pmic:NW74_07410 | -
Mannose-1-Phosphate Guanylyltransferase | D-Mannose1-phosphate + GTP → GDP-mannose + PPi | cytosol | 2.7.7.13 | ful:C4N20_04100 | -

Genes: dat:HRM2_08670, pmic:NW74_00330, pmic:NW74_07410, ful:C4N20_04100

Subsystem: Fructose and mannose metabolism